One subsystem of Lactobacillus salivarius strain CCuG47171 (Tjmoutinho/Lactobacillus), a genome-scale metabolic model of Ligilactobacillus salivarius: 3 reactions and 5 genes.
The model file names no subsystems; reactions are grouped by the subsystem or pathway that their identifiers have in BiGG, VMH, KEGG or MetaCyc, so a group may be only a fragment of its pathway.

1. ATP:acetate phosphotransferase, EC 2.7.2.1, 2.7.2.15
   ATP + Acetate <-> ADP + Acetylphosphate  (cytosol)
   Genes: 1624__SBML_DOT=SBML_DOT__peg_._200 or 1624__SBML_DOT=SBML_DOT__peg_._508

2. acetyl-CoA:phosphate acetyltransferase, EC 2.3.1.8
   Phosphate + Acetyl-CoA <-> CoA + Acetylphosphate  (cytosol)
   Genes: 1624__SBML_DOT=SBML_DOT__peg_._240

3. L-arginine:taurine amidinotransferase, EC 2.1.4.1
   L-Arginine + Taurine <-> Ornithine + Taurocyamine  (cytosol)
   Genes: 1624__SBML_DOT=SBML_DOT__peg_._1209 or 1624__SBML_DOT=SBML_DOT__peg_._1311

Subsystem: Taurine and hypotaurine metabolism